AGORA 1.03 Bacteroides sp. 3_1_40A: Reactions with no subsystem
Organism: Bacteroides sp. 3_1_40A
10 reactions and 23 genes.

- ADP [cytosol] + 4 H+ [extracellular space] + phosphate [cytosol] → ATP [cytosol] + H2O [cytosol] + 3 H+ [cytosol]. ATP synthase (four protons for one ATP), encoded by 469593.3.peg.1324 and 469593.3.peg.1439 and 469593.3.peg.1440 and 469593.3.peg.1442 and 469593.3.peg.1443 and 469593.3.peg.1444 and 469593.3.peg.1445 and 469593.3.peg.1446 and 469593.3.peg.1447.
- 2 H+ [cytosol] + 0.5 O2 [cytosol] + Ubiquinol-8 [cytosol] → H2O [cytosol] + 2 H+ [extracellular space] + Ubiquinone-8 [cytosol]. cytochrome oxidase bd (ubiquinol-8: 2 protons), encoded by (469593.3.peg.4082 and 469593.3.peg.4083) or 469593.3.peg.788.
- Reduced ferredoxin → Oxidized ferredoxin + Hydrogen in the cytosol. hydrogen:ferredoxin oxidoreductase, no gene assigned.
- Hydrogen [cytosol] + 2 H+ [cytosol] + Ubiquinone-8 [cytosol] → 2 H+ [extracellular space] + Ubiquinol-8 [cytosol]. hydrogenase (ubiquinone-8: 2 protons), encoded by 469593.3.peg.4083.
- H+ + NADH + Ubiquinone-8 → NAD+ + Ubiquinol-8 in the cytosol. NADH dehydrogenase (ubiquinone-8 ), encoded by 469593.3.peg.2509.
- 4.5 H+ [cytosol] + NADH [cytosol] + Ubiquinone-8 [cytosol] → 3.5 H+ [extracellular space] + NAD+ [cytosol] + Ubiquinol-8 [cytosol]. NADH dehydrogenase (ubiquinone-8 & 3.5 protons) (EC 1.6.5.3), encoded by 469593.3.peg.4749 and 469593.3.peg.4750 and 469593.3.peg.4751 and 469593.3.peg.4752 and 469593.3.peg.4753 and 469593.3.peg.4754 and 469593.3.peg.4755 and 469593.3.peg.4756 and 469593.3.peg.4757 and 469593.3.peg.4758.
- 2-Demethylmenaquinone 8 + H+ + NADH → 2-Demethylmenaquinol 8 + NAD+ in the cytosol. NADH dehydrogenase (demethylmenaquinone-8 & 0 protons), encoded by 469593.3.peg.2509.
- 0.0078094 acyl carrier protein + 0.092476 Peptidoglycan polymer (n subunits) + 0.50006 L-alanine + 0.0078094 S-Adenosyl-L-methionine + 0.28827 L-argininium(1+) + 0.23468 L-asparagine + 0.23468 L-aspartate(1-) + 40.1701 ATP + 0.0078094 calcium(2+) + 0.0078094 Chloride + 0.0078094 CoA + 0.0078094 Co2+ + 0.12988 CTP + 0.0078094 Cu2+ + 0.08898 L-cysteine + 0.011747 dATP + 0.011747 dCTP + 0.011747 dGTP + DNA replication + 0.011747 dTTP + 0.0078094 FAD + 0.0078094 Fe2+ + 0.0078094 Fe3+ + 0.25601 L-glutamine + 0.25601 L-glutamate(1-) + 0.5958 Glycine + 0.2091 GTP + 34.7965 H2O + 0.092623 L-histidine + 0.28255 L-isoleucine + 0.0078094 potassium + 0.43866 L-leucine + 0.33355 L-lysinium(1+) + 0.14934 L-methionine + 0.0078094 magnesium + 0.0078094 Mn2+ + 0.0078094 NAD+ + 0.0078094 NADP+ + 0.18056 L-phenylalanine + 0.21543 L-proline + Protein biosynthesis + 0.0078094 Pyridoxal 5-phosphate + 0.0078094 Riboflavin + RNA transcription + 0.2097 L-serine + 0.0078094 sulfate + 0.24665 L-threonine + 0.055157 L-tryptophan + 0.13425 L-tyrosine + 0.092476 Undecaprenyl diphosphate + 0.14027 UTP + 0.4116 L-valine + 0.0078094 Zinc → 0.092476 Peptidoglycan polymer (n-1 subunits) + 40 ADP + 0.0078094 apoprotein + Produced biomass + 40 H+ + 39.9922 phosphate + 0.6024 Diphosphate in the cytosol. biomass525, no gene assigned.
- 2 H+ [cytosol] + Menaquinol 8 [cytosol] + 0.5 O2 [cytosol] → H2O [cytosol] + 2 H+ [extracellular space] + Menaquinone 8 [cytosol]. cytochrome oxidase bd (menaquinol-8: 2 protons), encoded by (469593.3.peg.4082 and 469593.3.peg.4083) or 469593.3.peg.788.
- H+ + Menaquinone 8 + NADH → Menaquinol 8 + NAD+ in the cytosol. NADH dehydrogenase (menaquinone-8 & 0 protons), encoded by 469593.3.peg.2509.